Homologous recombination - Marinobacter sp. CA1
KEGG pathway maca03440
Organism: Marinobacter sp. CA1 (Prokaryotes > Bacteria > other Gammaproteobacteria > Marinobacter)
Genes are placed on KEGG's reference pathway by orthology. The organism may not use every step.
Only part of this genome's gene assignments is listed here.
Class: Genetic Information Processing > Replication and repair

[Genes]
pnp (J2887_03090): polyribonucleotide nucleotidyltransferase [K00962; EC 2.7.7.8]
ruvC (J2887_11590): crossover junction endodeoxyribonuclease RuvC [K01159; EC 3.1.21.10]
dnaB (J2887_16450): replicative DNA helicase [K02314; EC 5.6.2.3]
polA (J2887_18480): DNA polymerase I [K02335; EC 2.7.7.7]
dnaE (J2887_13190): DNA polymerase III subunit alpha [K02337; EC 2.7.7.7]
dnaN (J2887_20625): DNA polymerase III subunit beta [K02338; EC 2.7.7.7]
holA (J2887_14515): DNA polymerase III subunit delta [K02340; EC 2.7.7.7]
holB (J2887_10855): DNA polymerase III subunit delta' [K02341; EC 2.7.7.7]
dnaX (J2887_11045): DNA polymerase III subunit gamma/tau [K02343; EC 2.7.7.7]
ssb (J2887_17560): single-strand DNA-binding protein [K03111]
ruvB (J2887_11580): holliday junction DNA helicase RuvB [K03551; EC 5.6.2.4]
recA (J2887_14725): recombination protein RecA [K03553]
recD (J2887_09295): exodeoxyribonuclease V alpha subunit [K03581; EC 3.1.11.5]
recB (J2887_09290): exodeoxyribonuclease V beta subunit [K03582; EC 3.1.11.5]
recC (J2887_09285): exodeoxyribonuclease V gamma subunit [K03583; EC 3.1.11.5]
recO (J2887_15830): DNA repair protein RecO (recombination protein O) [K03584]
recF (J2887_20615): DNA replication and repair protein RecF [K03629]
recN (J2887_02980): DNA repair protein RecN (Recombination protein N) [K03631]
recQ (J2887_10175): ATP-dependent DNA helicase RecQ [K03654; EC 5.6.2.4]
recG (J2887_18410): ATP-dependent DNA helicase RecG [K03655; EC 5.6.2.4]
recJ (J2887_15930): single-stranded-DNA-specific exonuclease [K07462; EC 3.1.-.-]
